Path2Models BMID000000141113: alpha-Linolenic acid metabolism
Organism: Tetragenococcus halophilus (strain DSM 20338 / JCM 20259 / NCIMB 9735 / NBRC 12172)
1 reaction and 1 gene.
The model assigns no subsystems; reactions are grouped by the KEGG pathway of their KEGG reaction, so a group may be only a fragment of its pathway. Arrows are two-way because the pipeline did not curate directions.

reaction | equation | compartment | EC | gene rule | PMID
R07902 | H2O + jasmonoyl-CoA <-> H(+) + CoA + (+)-7-iso-jasmonate | intracellular | 3.1.2.20, 3.2.1.- | MetaCyc_GJV6_1945_MONOMER | -